Empty model structure (qLSLab/integrate): Pentose phosphate pathway
Organism: an organism or community that the file does not name
8 reactions and 11 genes.
The model file names no subsystems; reactions are grouped by the subsystem or pathway that their identifiers have in BiGG, VMH, KEGG or MetaCyc, so a group may be only a fragment of its pathway.

1. G6PD, EC 1.1.1.363, 1.1.1.49
   glucose6phosphatec + NADPc => glucono1_5lactone6phosphatec + Hc + NADPHc  (cytosol)
   Genes: G_ENSG00000160211

2. PGLS, EC 3.1.1.31
   glucono1_5lactone6phosphatec + H2Oc => 6phosphoDgluconatec + Hc  (cytosol)
   Genes: G_ENSG00000049239 or G_ENSG00000130313

3. 6PGD, EC 1.1.1.351, 1.1.1.44
   6phosphoDgluconatec + NADPc => CO2c + NADPHc + ribulose5phosphatec  (cytosol)
   Genes: G_ENSG00000142657

4. Ribose-5-phosphate isomerase, EC 5.3.1.6
   ribulose5phosphatec => ribose5phosphatec  (cytosol)
   Genes: G_ENSG00000153574

5. TKT, EC 2.2.1.1
   ribose5phosphatec + Dxylulose5phosphatec <=> GAPc + sedoheptulose7phosphatec  (cytosol)
   Genes: G_ENSG00000007350 or G_ENSG00000151005 or G_ENSG00000163931

6. TKT1, EC 2.2.1.1
   erythrose4phosphatec + Dxylulose5phosphatec <=> fructose6phosphatec + GAPc  (cytosol)
   Genes: G_ENSG00000007350 or G_ENSG00000151005 or G_ENSG00000163931

7. TALDO1, EC 2.2.1.2
   GAPc + sedoheptulose7phosphatec <=> erythrose4phosphatec + fructose6phosphatec  (cytosol)
   Genes: G_ENSG00000177156

8. Ribulose 5-phosphate 3-epimerase, EC 5.1.3.1
   ribulose5phosphatec <=> Dxylulose5phosphatec  (cytosol)
   Genes: G_ENSG00000197713 or G_ENSG00000235376